blankName (QuantitativeBiology/ai-hackathon-humangem): Glycosphingolipid biosynthesis-ganglio series
Organism: Homo sapiens
37 reactions and 25 genes.

1. MAR00815, EC 2.4.1.92
   LacCer pool + UDP-N-acetyl-D-galactosamine -> GA2 + H+ + UDP  (cytosol)
   Genes: B4GALNT1

2. MAR00816, EC 2.4.1.62
   GA2 + UDP-galactose -> GA1 + H+ + UDP  (cytosol)
   Genes: B3GALT4

3. MAR00817, EC 2.4.99.4
   CMP-N-acetylneuraminate + GA1 -> CMP + GM1b + H+  (cytosol)
   Genes: ST3GAL1 or ST3GAL4 or ST3GAL2

4. MAR00822, EC 2.4.99.-
   CMP-N-acetylneuraminate + GM1b -> CMP + GD1c + H+  (cytosol)
   Genes: ST8SIA5

5. MAR00823, EC 2.4.99.-, 2.4.99.7
   CMP-N-acetylneuraminate + GM1b -> CMP + GD1a + H+  (cytosol)
   Genes: ST6GALNAC5 or ST6GALNAC4 or ST6GALNAC6 or ST6GALNAC3

6. MAR00838, EC 3.2.1.18
   GD1a + H2O -> GM1 + N-acetylneuraminate  (cytosol)
   Genes: NEU2 or NEU3 or NEU4 or NEU1

7. MAR00830, EC 3.2.1.23
   GM1 + H2O -> galactose + GM2  (cytosol)
   Genes: LCT and GLB1L and GLB1 and TMPPE

8. MAR00828, EC 3.2.1.52
   GM2 + H2O -> GM3 + N-acetylgalactosamine  (cytosol)
   Genes: HEXB or HEXD or HEXA

9. MAR00825, EC 3.2.1.18
   GM3 + H2O -> LacCer pool + N-acetylneuraminate  (cytosol)
   Genes: NEU2 or NEU3 or NEU4 or NEU1

10. MAR00824, EC 2.4.99.9
   CMP-N-acetylneuraminate + LacCer pool -> CMP + GM3 + H+  (cytosol)
   Genes: ST3GAL5

11. MAR00827, EC 2.4.1.92
   GM3 + UDP-N-acetyl-D-galactosamine -> GM2 + H+ + UDP  (cytosol)
   Genes: B4GALNT1

12. MAR00829, EC 2.4.1.62
   GM2 + UDP-galactose -> GM1 + H+ + UDP  (cytosol)
   Genes: B3GALT4

13. MAR00837, EC 2.4.99.4
   CMP-N-acetylneuraminate + GM1 -> CMP + GD1a + H+  (cytosol)
   Genes: ST3GAL1 or ST3GAL4 or ST3GAL2

14. MAR00839, EC 2.4.99.-
   CMP-N-acetylneuraminate + GD1a -> CMP + GT1a + H+  (cytosol)
   Genes: ST8SIA5

15. MAR00854, EC 2.4.99.8
   CMP-N-acetylneuraminate + GT1a -> CMP + GQ1b + H+  (cytosol)
   Genes: ST8SIA1

16. MAR00847, EC 3.2.1.18
   GQ1b + H2O -> GT1b + N-acetylneuraminate  (cytosol)
   Genes: NEU2 or NEU3 or NEU4 or NEU1

17. MAR00845, EC 3.2.1.18
   GT1b + H2O -> GD1b + N-acetylneuraminate  (cytosol)
   Genes: NEU2 or NEU3 or NEU4 or NEU1

18. MAR00844, EC 2.4.99.4
   CMP-N-acetylneuraminate + GD1b -> CMP + GT1b + H+  (cytosol)
   Genes: ST3GAL1 or ST3GAL4 or ST3GAL2

19. MAR00846, EC 2.4.99.-
   CMP-N-acetylneuraminate + GT1b -> CMP + GQ1b + H+  (cytosol)
   Genes: ST8SIA5

20. MAR00848, EC 2.4.99.-
   CMP-N-acetylneuraminate + GT1b -> CMP + GQ1balpha + H+  (cytosol)
   Genes: ST6GALNAC6

21. MAR00840, EC 2.4.99.-
   CMP-N-acetylneuraminate + GD1a -> CMP + GT1aalpha + H+  (cytosol)
   Genes: ST6GALNAC6

22. MAR00853, EC 2.4.99.8
   CMP-N-acetylneuraminate + GD1a -> CMP + GT1b + H+  (cytosol)
   Genes: ST8SIA1

23. MAR00852, EC 2.4.99.8
   CMP-N-acetylneuraminate + GM1 -> CMP + GD1b + H+  (cytosol)
   Genes: ST8SIA1

24. MAR00850, EC 3.2.1.18
   GM2 + H2O -> GA2 + N-acetylneuraminate  (cytosol)
   Genes: NEU2 or NEU3 or NEU4 or NEU1

25. MAR00821, EC 3.2.1.52
   GA2 + H2O -> LacCer pool + N-acetylgalactosamine  (cytosol)
   Genes: HEXB or HEXD or HEXA

26. MAR00928, EC 2.8.2.11
   LacCer pool + PAPS <-> lactosylceramide sulfate + PAP  (cytosol)
   Genes: GAL3ST1
   Evidence: PMID 1330860, 1330860, 1330860, 1330860

27. MAR00849, EC 2.4.99.9
   CMP-N-acetylneuraminate + GA2 -> CMP + GM2 + H+  (cytosol)
   Genes: ST6GALNAC2 or ST3GAL5

28. MAR00851, EC 2.4.99.8
   CMP-N-acetylneuraminate + GM2 -> CMP + GD2 + H+  (cytosol)
   Genes: ST8SIA1

29. MAR00843, EC 2.4.1.62
   GD2 + UDP-galactose -> GD1b + H+ + UDP  (cytosol)
   Genes: B3GALT4

30. MAR00841, EC 2.4.99.8
   CMP-N-acetylneuraminate + GM3 -> CMP + GD3 + H+  (cytosol)
   Genes: ST8SIA1

31. MAR00842, EC 2.4.1.92
   GD3 + UDP-N-acetyl-D-galactosamine -> GD2 + H+ + UDP  (cytosol)
   Genes: B4GALNT1

32. MAR00855, EC 2.4.99.8, 2.4.99.-
   CMP-N-acetylneuraminate + GD3 -> CMP + GT3 + H+  (cytosol)
   Genes: ST8SIA5 or ST8SIA1

33. MAR00856, EC 2.4.1.92
   GT3 + UDP-N-acetyl-D-galactosamine -> GT2 + H+ + UDP  (cytosol)
   Genes: B4GALNT1

34. MAR00857, EC 2.4.1.62
   GT2 + UDP-galactose -> GT1c + H+ + UDP  (cytosol)
   Genes: B3GALT4

35. MAR00858
   CMP-N-acetylneuraminate + GT1c -> CMP + GQ1c + H+  (cytosol)
   Genes: ST6GALNAC2

36. MAR00819, EC 3.2.1.23
   GA1 + H2O -> GA2 + galactose  (cytosol)
   Genes: LCT and GLB1L and GLB1 and TMPPE

37. MAR00820, EC 2.4.99.9
   CMP-N-acetylneuraminate + GA1 -> CMP + GM1 + H+  (cytosol)
   Genes: ST3GAL5